GCF_964243945.1 (pascalaldo/bigg_models_data): Threonine and Lysine Metabolism
Organism: an organism or community that the file does not name
13 reactions and 20 genes.
The model file names no subsystems; reactions are grouped by the subsystem or pathway that their identifiers have in BiGG, VMH, KEGG or MetaCyc, so a group may be only a fragment of its pathway.

1. Aspartate kinase (ASPK), EC 2.7.2.4
   L-Aspartate + ATP <-> 4-Phospho-L-aspartate + ADP  (cytosol)
   Genes: CLOINNGCF_964243945_01155 or CLOINNGCF_964243945_04255 or CLOINNGCF_964243945_15005 or CLOINNGCF_964243945_20810

2. Aspartate-semialdehyde dehydrogenase (ASAD), EC 1.2.1.11
   L-Aspartate 4-semialdehyde + NADP+ + Phosphate <-> 4-Phospho-L-aspartate + H+ + NADPH  (cytosol)
   Genes: CLOINNGCF_964243945_15000

3. Homoserine dehydrogenase (NADPH) (HSDy), EC 1.1.1.3
   L-Homoserine + NADP+ <-> L-Aspartate 4-semialdehyde + H+ + NADPH  (cytosol)
   Genes: CLOINNGCF_964243945_15010

4. Dihydrodipicolinate synthase (DHDPS)
   L-Aspartate 4-semialdehyde + Pyruvate -> 2,3-Dihydrodipicolinate + 2 H2O + H+  (cytosol)
   Genes: CLOINNGCF_964243945_02565 or CLOINNGCF_964243945_04265 or CLOINNGCF_964243945_08845

5. Dihydrodipicolinate reductase (NADPH) (DHDPRy), EC 1.3.1.26
   2,3-Dihydrodipicolinate + H+ + NADPH -> NADP+ + 2,3,4,5-Tetrahydrodipicolinate  (cytosol)
   Genes: CLOINNGCF_964243945_04270

6. Tetrahydrodipicolinate succinylase (THDPS), EC 2.3.1.117
   H2O + Succinyl-CoA + 2,3,4,5-Tetrahydrodipicolinate -> CoA + N-Succinyl-2-L-amino-6-oxoheptanedioate  (cytosol)
   Genes: CLOINNGCF_964243945_04275

7. Succinyldiaminopimelate transaminase (SDPTA), EC 2.6.1.17
   2-Oxoglutarate + N-Succinyl-LL-2,6-diaminoheptanedioate <-> L-Glutamate + N-Succinyl-2-L-amino-6-oxoheptanedioate  (cytosol)
   Genes: CLOINNGCF_964243945_00500 or CLOINNGCF_964243945_20080

8. Homoserine kinase (HSK), EC 2.7.1.39
   ATP + L-Homoserine -> ADP + H+ + O-Phospho-L-homoserine  (cytosol)
   Genes: CLOINNGCF_964243945_15020

9. Threonine synthase (THRS), EC 4.2.3.1
   H2O + O-Phospho-L-homoserine -> Phosphate + L-Threonine  (cytosol)
   Genes: CLOINNGCF_964243945_15015

10. Threonine aldolase (THRA), EC 4.1.2.48, 4.1.2.5
   L-Threonine -> Acetaldehyde + Glycine  (cytosol)
   Genes: CLOINNGCF_964243945_11835

11. Succinyl-diaminopimelate desuccinylase (SDPDS), EC 3.5.1.18
   H2O + N-Succinyl-LL-2,6-diaminoheptanedioate -> LL-2,6-Diaminoheptanedioate + Succinate  (cytosol)
   Genes: CLOINNGCF_964243945_02620 or CLOINNGCF_964243945_04235

12. Diaminopimelate epimerase (DAPE), EC 5.1.1.7
   LL-2,6-Diaminoheptanedioate <-> Meso-2,6-Diaminoheptanedioate  (cytosol)
   Genes: CLOINNGCF_964243945_04260

13. Diaminopimelate decarboxylase (DAPDC), EC 4.1.1.20
   Meso-2,6-Diaminoheptanedioate + H+ -> CO2 + L-Lysine  (cytosol)
   Genes: CLOINNGCF_964243945_04250

Genes: CLOINNGCF_964243945_15000, CLOINNGCF_964243945_01155, CLOINNGCF_964243945_04255, CLOINNGCF_964243945_15005, CLOINNGCF_964243945_20810, CLOINNGCF_964243945_04250, CLOINNGCF_964243945_04260, CLOINNGCF_964243945_04270, CLOINNGCF_964243945_02565, CLOINNGCF_964243945_04265, CLOINNGCF_964243945_08845, CLOINNGCF_964243945_15010, CLOINNGCF_964243945_15020, CLOINNGCF_964243945_02620, CLOINNGCF_964243945_04235, CLOINNGCF_964243945_00500, CLOINNGCF_964243945_20080, CLOINNGCF_964243945_04275, CLOINNGCF_964243945_11835, CLOINNGCF_964243945_15015